One subsystem of The Consensus Genome-Scale Metabolic Model of Yeast (hongzhonglu/digital_cell_course), a genome-scale metabolic model of Saccharomyces cerevisiae S288C: 6 reactions and 5 genes.

- (R,R)-2,3-butanediol + NAD <=> (R)-acetoin + H+ + NADH in the cytoplasm. (R,R)-butanediol dehydrogenase (EC 1.1.1.4), encoded by BDH1.
- 2 acetaldehyde => (R)-acetoin in the cytoplasm. acetaldehyde condensation (EC 4.1.1.-, 4.1.1.1, 4.1.1.43, 4.1.1.74), encoded by PDC6 or PDC1 or PDC5. PMID 12902239.
- H+ + NADH + diacetyl => (R)-acetoin + NAD in the cytoplasm. (R)-Acetoin:NAD+ oxidoreductase (EC 1.1.1.303), encoded by BDH2. added after new annotation (PR #142) | rxnDirection curated (PR #227)
- NAD [nucleus] + (R)-acetoin [nucleus] <=> H+ [cytoplasm] + diacetyl [nucleus] + NADH [nucleus]. Probable diacetyl reductase [(R)-acetoin forming] 2 (EC 1.1.1.303), encoded by BDH2. added after new annotation (PR #142)
- ATP + CoA + acetoacetate => acetoacetyl-CoA + AMP + diphosphate in the cytoplasm. Acetoacetate:CoA ligase (AMP-forming) (EC 6.2.1.16), no gene assigned. added after the Biolog update (PR #149); rhea:16117;acetoacetate_C Source
- NAD + meso-2,3-butanediol <=> H+ + NADH + acetoin in the cytoplasm. meso-2,3-butanediol dehydrogenase (EC 1.1.1.-), encoded by BDH2 or BDH1. New rxns from databases curation (PR #304)

Subsystem: Butanoate metabolism